One subsystem of blankName (QuantitativeBiology/ai-hackathon-humangem), a genome-scale metabolic model of Homo sapiens: 34 reactions and 47 genes.

1. Acetaldehyde:NAD+ oxidoreductase, EC 1.2.1.4, 1.2.1.5
   acetaldehyde + H2O + NAD+ → acetate + 2 H+ + NADH  (cytosol)
   Genes: ALDH3B1 or ALDH3A1 or ALDH3B2 or ALDH1A3
   Evidence: PMID 11790142, 2060039, 2549038, 4387261, 8155713, 8328987

2. (S)-malate:NAD+ oxidoreductase (decarboxylating), EC 1.1.1.38, 1.1.1.39
   malate + NAD+ → CO2 + NADH + pyruvate  (mitochondria)
   Genes: ME2 or ME3
   Evidence: PMID 15989682, 16171388, 4407365, 4778267, 7757881, 8106447

3. Pyruvate:carbon-dioxide ligase (ADP-forming), EC 6.4.1.1
   ATP + HCO3- + pyruvate → ADP + H+ + OAA + Pi  (mitochondria)
   Genes: PC
   Evidence: PMID 12437512, 7918683

4. GTP:oxaloacetate carboxy-lyase (adding GTP, EC 4.1.1.32
   GTP + OAA → CO2 + GDP + PEP  (mitochondria)
   Genes: PCK2
   Evidence: PMID 11851336, 14505680, 728402, 8325643, 8645161

5. (S)-Lactate:NAD+ oxidoreductase, EC 1.1.1.27
   H+ + NADH + pyruvate ⇌ L-lactate + NAD+  (mitochondria)
   Genes: LDHB or LDHAL6B
   Evidence: PMID 12042361, 17045662, 7449128, 9927705, 18253497

6. (S)-Malate:NADP+ oxidoreductase(oxaloacetate-decarboxylating), EC 1.1.1.38, 1.1.1.40
   malate + NADP+ → CO2 + NADPH + pyruvate  (cytosol)
   Genes: RWDD2A or ME1
   Evidence: PMID 15989682, 16171388, 1935931, 4407365, 4778267, 7757881, 8106447

7. (R)-Lactate:NAD+ oxidoreductase, EC 1.1.2.4
   D-lactate + NAD+ ⇌ H+ + NADH + pyruvate  (cytosol)
   Genes: LDHD

8. (S)-Malate:NADP+ oxidoreductase(oxaloacetate-decarboxylating), EC 1.1.1.38, 1.1.1.40
   malate + NADP+ → CO2 + NADPH + pyruvate  (mitochondria)
   Genes: ME2 or ME3
   Evidence: PMID 15989682, 16171388, 1935931, 4407365, 4778267, 7757881, 8106447

9. Acetyl-CoA hydrolase, EC 3.1.2.1
   acetyl-CoA + H2O → acetate + CoA + H+  (cytosol)
   Genes: ACOT12
   Evidence: PMID 11322891, 12545200, 16951743, 34392, 6151837, 7696329

10. Acetyl-CoA hydrolase, EC 3.1.2.1
   acetyl-CoA + H2O → acetate + CoA + H+  (mitochondria)
   Genes: ACOT12
   Evidence: PMID 11322891, 12545200, 16951743, 34392, 6151837, 7696329

11. GTP:oxaloacetate carboxy-lyase (adding GTP, EC 4.1.1.32
   GTP + OAA → CO2 + GDP + PEP  (cytosol)
   Genes: PCK1
   Evidence: PMID 11851336, 14505680, 728402, 8325643, 8645161

12. CTP:pyruvate 2-O-phosphotransferase, EC 2.7.1.40
   CDP + H+ + PEP → CTP + pyruvate  (cytosol)
   Genes: PKM or PKLR
   Evidence: PMID 1009117, 7154942

13. MAR08498
   acetone + H+ + NADPH + O2 → H2O + hydroxyacetone + NADP+  (cytosol)
   Genes: CYP2E1

14. MAR08499
   H+ + hydroxyacetone + NADPH + O2 → 2 H2O + methylglyoxal + NADP+  (cytosol)
   Genes: CYP2E1

15. (R)-S-Lactoylglutathione methylglyoxal-lyase (isomerizing), EC 4.4.1.5
   GSH + methylglyoxal → (R)-S-lactoylglutathione  (cytosol)
   Genes: GLO1 or GLOD4

16. (R)-S-Lactoylglutathione hydrolase, EC 3.1.2.6
   (R)-S-lactoylglutathione + H2O → D-lactate + GSH + H+  (cytosol)
   Genes: HAGH or HAGHL

17. (R)-Lactate:ferricytochrome-c 2-oxidoreductase, EC 1.1.2.4
   D-lactate [cytosol] + 2 ferricytochrome C [mitochondria] → 2 ferrocytochrome C [mitochondria] + 2 H+ [cytosol] + pyruvate [cytosol]
   Genes: LDHD or CYB5D1

18. (R)-Lactaldehyde:NAD+ oxidoreductase (glutathione-formylating), EC 1.1.1.1
   (R)-S-lactoylglutathione + H+ + NADH ⇌ D-lactaldehyde + GSH + NAD+  (cytosol)
   Genes: ADHFE1 or ADH6 or ADH1A or ADH7 or ADH1B or ADH5 or ADH4 or ADH1C

19. (R)-Lactaldehyde:NAD+ 2-oxidoreductase, EC 1.2.1.3
   D-lactaldehyde + H2O + NAD+ → D-lactate + 2 H+ + NADH  (cytosol)
   Genes: ALDH3A2 or ALDH2 or ALDH1B1 or ALDH9A1 or ALDH7A1

20. MAR08509, EC 1.1.1.21, 1.1.1.2
   D-lactaldehyde + H+ + NADPH → NADP+ + propane-1,2-diol  (cytosol)
   Genes: AKR7A2 or AKR1B1 or AKR1A1

21. MAR08507
   NAD+ + propane-1,2-diol → D-lactaldehyde + H+ + NADH  (cytosol)
   Genes: ADHFE1 or ADH6 or PTGR3 or ADH1A or ADH7 or ADH1B or ADH5 or ADH4 or ADH1C

22. MAR08508
   NAD+ + propane-1,2-diol → H+ + lactaldehyde + NADH  (cytosol)
   Genes: ADHFE1 or ADH6 or PTGR3 or ADH1A or ADH7 or ADH1B or ADH5 or ADH4 or ADH1C

23. Propane-1,2-diol:NADP+ 1-oxidoreductase, EC 1.1.1.21
   H+ + lactaldehyde + NADPH → NADP+ + propane-1,2-diol  (cytosol)
   Genes: AKR1B1 or AKR1B10

24. MAR08503, EC 1.2.1.4, 1.2.1.5
   H2O + lactaldehyde + NAD+ → 2 H+ + L-lactate + NADH  (cytosol)
   Genes: ALDH3B1 or ALDH3A2 or ALDH3A1 or ALDH3B2 or ALDH9A1 or ALDH7A1 or ALDH1A3

25. (S)-Lactate:ferricytochrome-c 2-oxidoreductase, EC 1.1.2.4
   2 ferricytochrome C [mitochondria] + L-lactate [cytosol] → 2 ferrocytochrome C [mitochondria] + 2 H+ [cytosol] + pyruvate [cytosol]
   Genes: LDHD or CYB5D1

26. Lactaldehyde:NAD+ 1-oxidoreductase, EC 1.1.1.21
   H+ + methylglyoxal + NADH → lactaldehyde + NAD+  (cytosol)
   Genes: AKR1B1 or AKR1B10

27. MAR08497, EC 1.1.1.21, 1.1.1.2
   H+ + methylglyoxal + NADPH → hydroxyacetone + NADP+  (cytosol)
   Genes: AKR7A2 or AKR1B1 or AKR1A1

28. MAR08500, EC 1.1.1.21, 1.1.1.2
   H+ + hydroxyacetone + NADPH → NADP+ + propane-1,2-diol  (cytosol)
   Genes: AKR7A2 or AKR1B1 or AKR1A1

29. MAR08501, EC 1.1.1.79, 1.1.1.81
   H+ + methylglyoxal + NADPH → D-lactaldehyde + NADP+  (cytosol)
   Genes: GRHPR

30. MAR08506, EC 1.2.1.3
   H2O + lactaldehyde + NAD+ → 2 H+ + L-lactate + NADH  (mitochondria)
   Genes: ALDH3A2 or ALDH2 or ALDH1B1 or ALDH9A1 or ALDH7A1

31. (R)-S-Lactoylglutathione hydrolase, EC 3.1.2.6
   (R)-S-lactoylglutathione + H2O → D-lactate + GSH + H+  (mitochondria)
   Genes: HAGH or HAGHL

32. glycerone-phosphate phosphate-lyase (methylglyoxal-forming)
   DHAP → methylglyoxal + Pi  (cytosol)
   Genes: AUH

33. glycerone-phosphate phosphate-lyase (methylglyoxal-forming), EC 4.2.3.3
   D-glyceraldehyde 3-phosphate → methylglyoxal + Pi  (cytosol)

34. Lactaldehyde Dehydrogenase, Mitochondrial, EC 1.2.1.3
   H2O + NAD+ + D-lactaldehyde → D-lactate + 2 H+ + NADH  (mitochondria)
   Genes: ALDH18A1 or ALDH2 or ALDH5A1 or ALDH6A1 or ALDH1B1 or ALDH4A1
   Evidence: PMID 15987839, 2296157, 6487654

Genes: ALDH3B1, ALDH3A1, ALDH3B2, ALDH1A3, GLO1, GLOD4, AKR1B1, AKR1B10, HAGH, HAGHL, LDHD, CYB5D1, ME2, ME3, RWDD2A, ME1, ACOT12, PCK1, PCK2, PC, PKM, PKLR, AKR7A2, AKR1A1, CYP2E1, GRHPR, ADHFE1, ADH6, ADH1A, ADH7, ADH1B, ADH5, ADH4, ADH1C, ALDH3A2, ALDH9A1, ALDH7A1, ALDH2, ALDH1B1, PTGR3, AUH, LDHB, LDHAL6B, ALDH18A1, ALDH5A1, ALDH6A1, ALDH4A1

Subsystem: Pyruvate metabolism